One subsystem of AGORA2 Cronobacter sakazakii 680, a genome-scale metabolic model of Cronobacter sakazakii 680, version 2.01: 37 reactions and 62 genes.

- 1-Pyrroline-4-hydroxy-2-carboxylate + H2O + H+ <-> 2,5-Dioxopentanoate + Ammonium in the cytosol. 1-Pyrroline-4-hydroxy-2-carboxylate aminohydrolase (decyclizing) (EC 3.5.4.22), encoded by BN126_RS00755.
- 5-Deoxyadenosine + H2O -> 5-deoxyribose + Adenine in the cytosol. 5-deoxyadenosine nuclosidase, no gene assigned.
- N-acetyl-L-glutamate(2-) + ATP -> N-acetyl-L-gamma-glutamyl phosphate(3-) + ADP in the cytosol. acetylglutamate kinase (EC 2.7.2.8), encoded by (WP_004386941.1 or BN126_RS11485) or (BN126_RS11485 or WP_004386941.1).
- N(2)-acetyl-L-ornithine + 2-Oxoglutarate <-> 2-acetamido-5-oxopentanoate + L-glutamate in the cytosol. acetylornithine transaminase (EC 2.6.1.11), encoded by BN126_RS19985.
- ATP + L-glutamate -> ADP + L-Glutamate 5-phosphate in the cytosol. glutamate 5-kinase (EC 2.7.2.11), encoded by proB or BN126_RS16825.
- L-Glutamate 5-phosphate + H+ + NADPH <-> L-Glutamate 5-semialdehyde + NADP+ + phosphate in the cytosol. Glutamate-5-semialdehyde dehydrogenase, reversible (EC 1.2.1.41), encoded by BN126_RS16820.
- Allophanate + H2O + 3 H+ -> 2 CO2 + 2 Ammonium in the cytosol. allophanate hydrolase (EC 3.5.1.54), encoded by (BN126_RS03410 or WP_007900115.1) or (unknown gene and BN126_RS03000).
- L-arginine + H2O -> L-citrulline + Ammonium in the cytosol. Arginine deiminase (EC 3.5.3.6), encoded by (BN126_RS13150 or arcA) or (BN126_RS13150 or arcA).
- L-arginine + H+ -> agmatinium(2+) + CO2 in the cytosol. arginine decarboxylase (EC 4.1.1.19), encoded by BN126_RS11240 or speA.
- agmatinium(2+) + H2O -> Putrescine + Urea in the cytosol. agmatinase (EC 3.5.3.11), encoded by BN126_RS11245 or speB.
- Putrescine + Spermidine <-> trimethylenediaminium + Homospermidine in the cytosol. Spermidine:putrescine 4-aminobutyltransferase, encoded by BN126_RS11545 or metB.
- 2 Putrescine <-> Homospermidine + Ammonium in the cytosol. Putrescine:putrescine 4-aminobutyltransferase (ammonia-forming), encoded by BN126_RS11545 or metB.
- 2-Oxoglutarate + Putrescine -> 4-Aminobutanal + L-glutamate in the cytosol. Putrescine Transaminase (EC 2.6.1.29), encoded by ygjG or BN126_RS13280.
- 4-Guanidinobutanoate + H2O <-> 4-Aminobutanoate + Urea in the cytosol. 4-Guanidinobutanoate amidinohydrolase, encoded by BN126_RS14450 or codA.
- 4-Aminobutanoate + L-arginine <-> 4-Guanidinobutanoate + Ornithine in the cytosol. L-Arginine:glycine amidinotransferase, encoded by BN126_RS18005 or tal or BN126_RS10340 or tal or BN126_RS01445.
- Ornithine -> Ammonium + L-proline in the cytosol. ornithine cyclodeaminase (EC 4.3.1.12), encoded by CsakCS931_RS06310 or BN126_RS15470.
- NADP+ + L-proline <-> 1-Pyrroline-5-carboxylate + 2 H+ + NADPH in the cytosol. L-ProlineNADP+ 5-oxidoreductase (EC 1.5.1.2), encoded by BN126_RS00625 or proC.
- NAD+ + L-proline -> 1-Pyrroline-5-carboxylate + 2 H+ + NADH in the cytosol. L-ProlineNAD+ 5-Oxidoreductase (EC 1.5.1.2, 1.5.99.8), encoded by BN126_RS00625 or proC.
- FAD + L-proline -> 1-Pyrroline-5-carboxylate + FADH2 + H+ in the cytosol. Proline Dehydrogenase (EC 1.5.-.-, 1.5.99.8), encoded by BN126_RS05755.
- L-arginine <-> D-arginine in the cytosol. Arginine racemase, encoded by BN126_RS12915.
- ATP + CO2 + Ammonium <-> ADP + Carbamoyl phosphate + 2 H+ in the cytosol. Carbamate kinase (EC 2.7.2.2), encoded by BN126_RS13145 or WP_007891303.1.
- N(2)-acetyl-L-ornithine + Carbamoyl phosphate -> N-Acetyl-L-citrulline + phosphate in the cytosol. N-acetylornithine carbamoyltransferase (EC 2.1.3.9), encoded by BN126_RS11250 or tkt.
- creatinine + H2O + H+ <-> N-Methylhydantoin + Ammonium in the cytosol. Creatinine iminohydrolase, encoded by ribA or BN126_RS01395.
- 2-Oxoglutarate + erythro-4-hydroxy-L-glutamate(1-) -> 4-hydroxy-2-oxoglutarate(2-) + L-glutamate in the cytosol. L-Erythro-4-Hydroxyglutamate:2-Oxoglutarate Aminotransferase (EC 2.6.1.1), encoded by BN126_RS07390 or CsakCS931_RS08815 or BN126_RS05510.
- 4-hydroxy-2-oxoglutarate(2-) <-> glyoxylate + Pyruvate in the cytosol. 2-dehydro-3-deoxy-phosphogluconate aldolase (EC 4.1.2.14), encoded by ((dagF or BN126_RS02580 or CsakCS931_RS04125 or BN126_RS05935) and (CsakCS931_RS04125 or BN126_RS02580)) or (BN126_RS05935 or CsakCS931_RS04125 or BN126_RS02580 or dagF).
- gamma-glutamyl-gamma-butyraldehyde + H2O + NADP+ <-> gamma-glutamyl-gamma aminobutyric acid + 2 H+ + NADPH in the cytosol. gamma-glutamyl-gamma aminobutyric acid dehydrogenase (EC 1.2.1.-), encoded by BN126_RS00430 or (WP_007899850.1 or BN126_RS03800 or CsakCS931_RS02060).
- gamma-glutamyl-gamma-butyraldehyde + H2O + NAD+ <-> gamma-glutamyl-gamma aminobutyric acid + 2 H+ + NADH in the cytosol. Gamma-glutamyl-gamma aminobutyric acid dehydrogenase, NAD (EC 1.2.1.-), encoded by BN126_RS00430 or (BN126_RS03800 or WP_007899850.1 or CsakCS931_RS02060).
- 5-Methylthio-5-deoxy-D-ribulose 1-phosphate -> 2,3-diketo-5-methylthio-1-phosphopentane + H2O in the cytosol. 5-Methylthio-5-Deoxy-D-Ribulose 1-Phosphate Dehydratase (EC 4.2.1.109), encoded by BN126_RS10645 or CsakCS931_RS10475.
- 5-Methylthioadenosine + H2O -> 5-Methylthio-D-ribose + Adenine in the cytosol. methylthioadenosine nucleosidase (EC 3.2.2.16), encoded by BN126_RS07140 and BN126_RS07140.
- 5-Methylthio-D-ribose + ATP -> 5-Methylthio-5-deoxy-D-ribose 1-phosphate + ADP + H+ in the cytosol. 5-methylthioribose kinase (EC 2.7.1.100), encoded by BN126_RS10445 or mtnK.
- trans-4-hydroxy-L-proline + FAD <-> L-1-Pyrroline-3-hydroxy-5-carboxylate + FADH2 + H+ in the cytosol. Proline dehydrogenase (trans-4-Hydroxy-L-proline) (EC 1.5.99.8), encoded by BN126_RS05755.
- 2 H2O + 2 H+ + N2-Succinyl-L-arginine -> CO2 + 2 Ammonium + N2-Succinyl-L-ornithine in the cytosol. Succinylarginine dihydrolase (EC 2.6.1.69), encoded by (BN126_RS10145 or WP_007893971.1) or (arcA or BN126_RS13150).
- 2-Oxoglutarate + N2-Succinyl-L-ornithine -> L-glutamate + N2-Succinyl-L-glutamate 5-semialdehyde in the cytosol. Succinylornithine transaminase (EC 2.6.1.81), encoded by BN126_RS10160.
- H2O + NAD+ + N2-Succinyl-L-glutamate 5-semialdehyde -> 2 H+ + NADH + N2-Succinyl-L-glutamate in the cytosol. Succinylglutamic semialdehyde dehydrogenase (EC 1.2.1.71), encoded by BN126_RS10150.
- H2O + N2-Succinyl-L-glutamate -> L-glutamate + Succinate in the cytosol. Succinylglutamate desuccinylase (EC 3.5.1.96), encoded by (astE or BN126_RS10140) or (BN126_RS10140 or astE).
- Acetyl-CoA + Spermidine -> N(1)-acetylspermidinium(2+) + CoA + H+ in the cytosol. Spermidine acetyltransferase (EC 2.3.1.57), encoded by speG or BN126_RS01755.
- Acetyl-CoA + Spermidine -> CoA + H+ + N(8)-acetylspermidinium(2+) in the cytosol. Spermidine acetyltransferase (N8) (EC 2.3.1.57, 2.6.1.29), encoded by speG or BN126_RS01755.

Subsystem: Arginine and proline metabolism